Organism: Saccharomyces cerevisiae
Category: Metabolic

Summary
The biosynthesis of cardiolipin (CL) begins in the endoplasmic reticulum. Glycerone phosphate interacts with an NADPH resulting in the release of NADP and glycerol 3-phosphate. Glycerol 3-phosphate reacts with glycerol-3-phosphate O-acyltransferase resulting in the release of 1-acyl-sn-glycerol 3-phosphate (lysophosphatidic acid or LysoPA). The resulting compound reacts with an acyl-CoA via lysophosphatidate acyltransferase, resulting in the release of a phosphatidic acid (PA or 1,2-diacyl-sn-glycerol 3-phosphate). Phosphatidic acid is transported to the mitochondrial outer membrane. Once in, it gets transported into the mitochondrial inner membrane. The phosphatidic acid reacts with cytidine triphosphate through a phosphatidate cytidyltransferase resulting in the release of a CDP-diacylglycerol (CDP-DG). The resulting compound reacts with a glycerol 3-phosphate through a CDP-diacylglycerol-glycerol-3-phosphate 3-phosphatidyltransferase resulting in the release of cytidine monophosphate and phosphatidylglycerophosphate (PGP). PGP reacts with phosphatidylglycerophosphatase GEP4 resulting in the release of phosphatidylglycerol (PG). PG reacts with a CDP-DG through a cardiolipin synthase resulting in the release of CL and cytidine monophosphate. Cardiolipin remodelling begins with the removal of an acyl chain to form 1-monolysocardiolipin (1-MLCL) via the lipase Cld1p. This is followed by the enzyme Taz1p transferring an acyl chain from a phospholipid (e.g. phosphatidylcholine) to reform cardiolipin.

Proteins
Glycerol-3-phosphate O-acyltransferase 2 (GPT2, P36148); Glycerol-3-phosphate O-acyltransferase 1 (SCT1, P32784); acyl-CoA:lyso-phospholipid acyltransferase (ALE1, Q08548); Probable 1-acyl-sn-glycerol-3-phosphate acyltransferase (SLC1, P33333); Lipase 4 (TGL4, P36165); Lysophosphatidic acid:oleoyl-CoA acyltransferase 1 (LOA1, Q06508); Lipase 5 (TGL5, Q12043); CDP-diacylglycerol--glycerol-3-phosphate 3-phosphatidyltransferase (PGS1, P25578); Phosphatidate cytidylyltransferase, mitochondrial (TAM41, P53230); Phosphatidylglycerophosphatase GEP4, mitochondrial (GEP4, P38812); Protein UPS1, mitochondrial (UPS1, Q05776); Mitochondrial distribution and morphology protein 34 (MDM34, P53083); Phosphatidate cytidylyltransferase (CDS1, P38221); Mitochondrial distribution and morphology protein 35 (MDM35, O60200); Maintenance of mitochondrial morphology protein 1 (MMM1, P41800); Mitochondrial distribution and morphology protein 10 (MDM10, P18409); Mitochondrial distribution and morphology protein 12 (MDM12, Q92328); Cardiolipin synthase (CMP-forming) (CRD1, Q07560); lipase Cldp1 (CENPK1137D_3078, N1P9W4); transacylase Taz1p (CENPK1137D_1833, N1NWI7)

Metabolites
(2E)-Hexadecenoyl-CoA; 1-MLCL(0:0/16:0/16:0/16:0); 1-palmitoylglycerol 3-phosphate; 2-MLCL(16:0/16:0/16:0/0:0); CDP-DG(14:1(11Z)/14:1(11Z)); CDP-DG(15:1(11Z)/29:0); CL(14:1(11Z)/14:1(11Z)/15:1(11Z)/29:0); Coenzyme A; Cytidine monophosphate; Cytidine triphosphate; Glycerol 3-phosphate; Glycerone phosphate; Hydrogen Ion; NADP; NADPH; PA(14:1(11Z)/14:1(11Z)); PG(16:0/16:0); PGP(16:0/16:0); Palmityl-CoA; Phosphate; Pyrophosphate; Water

Reactions
1. Hydrogen Ion + Glycerone phosphate + NADPH => NADP + Glycerol 3-phosphate
2. (2E)-Hexadecenoyl-CoA + Glycerol 3-phosphate => Coenzyme A + 1-palmitoylglycerol 3-phosphate; enzyme: Glycerol-3-phosphate O-acyltransferase (GPT2, SCT1)
3. Palmityl-CoA + 1-palmitoylglycerol 3-phosphate => Coenzyme A + PA(14:1(11Z)/14:1(11Z)); enzyme: oleoyl-CoA: lysophosphatidate acyltransferase (LOA1, ALE1, TGL4, SLC1, TGL5)
4. Transport: PA(14:1(11Z)/14:1(11Z)) [Mitochondrial Outer Membrane] => PA(14:1(11Z)/14:1(11Z)) [Inner Membrane]; transporter: Ups1/Mdm35p heterodimer (UPS1, MDM35)
5. Transport: PA(14:1(11Z)/14:1(11Z)) [Endoplasmic Reticulum] => PA(14:1(11Z)/14:1(11Z)) [Mitochondrial Outer Membrane]; transporter: ERMES COMPLEX (MMM1, MDM12, MDM10, MDM34)
6. Cytidine triphosphate + PA(14:1(11Z)/14:1(11Z)) + Hydrogen Ion => Pyrophosphate + CDP-DG(14:1(11Z)/14:1(11Z)); enzyme: Phosphatidate cytidylyltransferase (CDS1, TAM41); EC 2.7.7.41
7. CDP-DG(14:1(11Z)/14:1(11Z)) + Glycerol 3-phosphate => Cytidine monophosphate + PGP(16:0/16:0) + Hydrogen Ion; enzyme: CDP-diacylglycerol--glycerol-3-phosphate 3-phosphatidyltransferase (PGS1); EC 2.7.8.5
8. Water + PGP(16:0/16:0) => PG(16:0/16:0) + Phosphate; enzyme: Phosphatidylglycerophosphatase GEP4, mitochondrial (GEP4); EC 3.1.3.27
9. PG(16:0/16:0) + CDP-DG(15:1(11Z)/29:0) => Cytidine monophosphate + CL(14:1(11Z)/14:1(11Z)/15:1(11Z)/29:0) + Hydrogen Ion; enzyme: Cardiolipin synthase (CMP-forming) (CRD1); EC 2.7.8.41
10. CL(14:1(11Z)/14:1(11Z)/15:1(11Z)/29:0) => CL(14:1(11Z)/14:1(11Z)/15:1(11Z)/29:0) (the change is not specified)
11. CL(14:1(11Z)/14:1(11Z)/15:1(11Z)/29:0) => 1-MLCL(0:0/16:0/16:0/16:0); enzyme: lipase Cldp1 (CENPK1137D_3078)
12. 1-MLCL(0:0/16:0/16:0/16:0) => 2-MLCL(16:0/16:0/16:0/0:0)
13. 2-MLCL(16:0/16:0/16:0/0:0) => 2-MLCL(16:0/16:0/16:0/0:0) (the change is not specified)
14. 2-MLCL(16:0/16:0/16:0/0:0) => CL(14:1(11Z)/14:1(11Z)/15:1(11Z)/29:0); enzyme: transacylase Taz1p (CENPK1137D_1833)

Pathway: Cardiolipin Biosynthesis CL(14:1(11Z)/14:1(11Z)/15:1(11Z)/29:0) (SMP0008520, PW009378)